Pathway: Metabolic pathways - Jatrophihabitans telluris (part 4 of 5)
KEGG pathway jtl01100
Organism: Jatrophihabitans telluris (Prokaryotes > Bacteria > Actinomycetota > Jatrophihabitans)
Genes are placed on KEGG's reference pathway by orthology. The organism may not use every step.
Only part of this genome's gene assignments is listed here.

[Further reactions]
  N-Carbamoyl-L-aspartate <=> (S)-Dihydroorotate. (S)-Dihydroorotate + H2O <=> N-Carbamoyl-L-aspartate (R01993, EC 3.5.2.3). Catalysed by dihydroorotase: M6D93_08635.
  Orotate + 5-Phospho-alpha-D-ribose 1-diphosphate <=> Orotidine 5'-phosphate. Orotidine 5'-phosphate + Diphosphate <=> Orotate + 5-Phospho-alpha-D-ribose 1-diphosphate (R01870, EC 2.4.2.10). Catalysed by orotate phosphoribosyltransferase: pyrE (M6D93_18945).
  Orotidine 5'-phosphate <=> UMP. Orotidine 5'-phosphate <=> UMP + CO2 (R00965, EC 4.1.1.23). Catalysed by orotidine-5'-phosphate decarboxylase: pyrF (M6D93_08660).
  L-Histidine <=> Urocanate. L-Histidine <=> Urocanate + Ammonia (R01168, EC 4.3.1.3). Catalysed by histidine ammonia-lyase: M6D93_01800, hutH (M6D93_10970).
  4-Imidazolone-5-propanoate <=> N-Formimino-L-glutamate. 4-Imidazolone-5-propanoate + H2O <=> N-Formimino-L-glutamate (R02288, EC 3.5.2.7). Catalysed by imidazolonepropionase: hutI (M6D93_10950).
  (2S)-2-Phospholactate <=> (2S)-Lactyl-2-diphospho-5'-guanosine. (2S)-2-Phospholactate + GTP <=> (2S)-Lactyl-2-diphospho-5'-guanosine + Diphosphate (R09397, EC 2.7.7.68). Catalysed by 2-phospho-L-lactate/phosphoenolpyruvate guanylyltransferase: cofC (M6D93_08120).
  (2S)-Lactyl-2-diphospho-5'-guanosine + 7,8-Didemethyl-8-hydroxy-5-deazariboflavin <=> Coenzyme F420-0. 7,8-Didemethyl-8-hydroxy-5-deazariboflavin + (2S)-Lactyl-2-diphospho-5'-guanosine <=> Coenzyme F420-0 + GMP (R09398, EC 2.7.8.28). Catalysed by LPPG:FO 2-phospho-L-lactate transferase: cofD (M6D93_14715).
  L-Threonine <=> 2-Oxobutanoate. L-Threonine <=> 2-Oxobutanoate + Ammonia (R00996, EC 4.3.1.19). Catalysed by threonine dehydratase: ilvA (M6D93_13625).
  7,8-Dihydroneopterin 3'-triphosphate <=> 6-Pyruvoyltetrahydropterin. 7,8-Dihydroneopterin 3'-triphosphate <=> 6-Pyruvoyltetrahydropterin + Triphosphate (R04286, EC 4.2.3.12). Catalysed by 6-pyruvoyltetrahydropterin/6-carboxytetrahydropterin synthase: queD.
  Very-long-chain acyl-CoA <=> Very-long-chain alpha-carboxyacyl-CoA. ATP + Very-long-chain acyl-CoA + HCO3- <=> ADP + Orthophosphate + Very-long-chain alpha-carboxyacyl-CoA (R13256, EC 6.4.1.-). Catalysed by acetyl-CoA/propionyl-CoA/long-chain acyl-CoA carboxylase, biotin carboxylase, biotin carboxyl carrier protein: M6D93_15990.
  3-(4-Hydroxyphenyl)pyruvate <=> Homogentisate. 3-(4-Hydroxyphenyl)pyruvate + Oxygen <=> Homogentisate + CO2 (R02521, EC 1.13.11.27). Catalysed by 4-hydroxyphenylpyruvate dioxygenase: hppD (M6D93_11570).
  4-Fumarylacetoacetate <=> Acetoacetate + Fumarate. Acetoacetate + Fumarate <=> 4-Fumarylacetoacetate + H2O (R01364, EC 3.7.1.2). Catalysed by fumarylacetoacetase: fahA (M6D93_11585).
  O-Phospho-L-homoserine <=> L-Threonine. O-Phospho-L-homoserine + H2O <=> L-Threonine + Orthophosphate (R01466, EC 4.2.3.1). Catalysed by threonine synthase: thrC (M6D93_03655), thrC (M6D93_07565).
  GTP <=> (8S)-3',8-Cyclo-7,8-dihydroguanosine 5'-triphosphate. GTP + S-Adenosyl-L-methionine + Reduced acceptor <=> (8S)-3',8-Cyclo-7,8-dihydroguanosine 5'-triphosphate + 5'-Deoxyadenosine + L-Methionine + Acceptor (R09394, EC 4.1.99.22). Catalysed by GTP 3',8-cyclase: moaA (M6D93_09465).
  (8S)-3',8-Cyclo-7,8-dihydroguanosine 5'-triphosphate <=> Precursor Z. (8S)-3',8-Cyclo-7,8-dihydroguanosine 5'-triphosphate + H2O <=> Precursor Z + Diphosphate (R11372, EC 4.6.1.17). Catalysed by cyclic pyranopterin monophosphate synthase: moaC (M6D93_04300).
  Sarcosine <=> Glycine. Sarcosine + H2O + Oxygen <=> Glycine + Formaldehyde + Hydrogen peroxide (R00610, EC 1.5.3.1). Catalysed by sarcosine oxidase: solA (M6D93_01700).
  L-Serine <=> Pyruvate. L-Serine <=> Pyruvate + Ammonia (R00220, EC 4.3.1.19). Catalysed by threonine dehydratase: ilvA.
  L-Glutamate + L-Cysteine <=> gamma-L-Glutamyl-L-cysteine. ATP + L-Glutamate + L-Cysteine <=> ADP + Orthophosphate + gamma-L-Glutamyl-L-cysteine (R00894, EC 6.3.2.2). Catalysed by glutamate---cysteine ligase / carboxylate-amine ligase: M6D93_00275.
  1D-myo-Inositol 3-phosphate <=> myo-Inositol. 1D-myo-Inositol 3-phosphate + H2O <=> myo-Inositol + Orthophosphate (R01187, EC 3.1.3.25). Catalysed by myo-inositol-1(or 4)-monophosphatase: M6D93_10325.
  Agmatine <=> Putrescine. Agmatine + H2O <=> Putrescine + Urea (R01157, EC 3.5.3.11). Catalysed by agmatinase: speB (M6D93_08510).
  gamma-L-Glutamylputrescine <=> gamma-Glutamyl-gamma-aminobutyraldehyde. gamma-L-Glutamylputrescine + H2O + Oxygen <=> gamma-Glutamyl-gamma-aminobutyraldehyde + Ammonia + Hydrogen peroxide (R07415, EC 1.4.3.-). Catalysed by gamma-glutamylputrescine oxidase: M6D93_15500.
  (R)-2-Methylmalate <=> 2-Methylmaleate. (R)-2-Methylmalate <=> 2-Methylmaleate + H2O (R03896, EC 4.2.1.35). Catalysed by 3-isopropylmalate/(R)-2-methylmalate dehydratase large subunit: leuC; 3-isopropylmalate/(R)-2-methylmalate dehydratase small subunit: leuD.
  2-Methylmaleate <=> D-erythro-3-Methylmalate. 2-Methylmaleate + H2O <=> D-erythro-3-Methylmalate (R03898, EC 4.2.1.35). Catalysed by 3-isopropylmalate/(R)-2-methylmalate dehydratase large subunit: leuC; 3-isopropylmalate/(R)-2-methylmalate dehydratase small subunit: leuD.
  2-Oxo-2,3-dihydrofuran-5-acetate <=> 3-Oxoadipate. 2-Oxo-2,3-dihydrofuran-5-acetate + H2O <=> 3-Oxoadipate (R02991, EC 3.1.1.24). Catalysed by 3-oxoadipate enol-lactonase: M6D93_02995.
  (S)-1-Pyrroline-5-carboxylate <=> L-Proline. L-Proline + NAD+ <=> (S)-1-Pyrroline-5-carboxylate + NADH + H+ (R01248, EC 1.5.1.2). Catalysed by pyrroline-5-carboxylate reductase: proC.
  Benzaldehyde <=> Benzoate. Benzaldehyde + NAD+ + H2O <=> Benzoate + NADH + H+ (R01419, EC 1.2.1.28). Catalysed by benzaldehyde dehydrogenase (NAD): M6D93_03080.
  L-Arogenate <=> L-Phenylalanine. L-Arogenate <=> L-Phenylalanine + H2O + CO2 (R00691, EC 4.2.1.51). Catalysed by prephenate dehydratase: pheA.
  L-Glutamate 5-semialdehyde <=> L-Glutamate. L-Glutamate 5-semialdehyde + NADP+ + H2O <=> L-Glutamate + NADPH + H+ (R13148, EC 1.2.1.88). Catalysed by 1-pyrroline-5-carboxylate dehydrogenase: pruA (M6D93_06025).
  UDP-alpha-D-galactose <=> UDP-alpha-D-galactofuranose (R00505, EC 5.4.99.9). Catalysed by UDP-galactopyranose mutase: glf (M6D93_16785).
  Hexadecanoic acid <=> Palmitoyl-CoA. ATP + Hexadecanoic acid + CoA <=> AMP + Palmitoyl-CoA + Diphosphate (R01280, EC 6.2.1.3). Catalysed by long-chain-fatty-acid---CoA ligase: M6D93_02450, M6D93_13120.
  Ubiquinone + NADH + H+ => Ubiquinol + NAD+. Ubiquinone + NADH + H+ + 4 H+ <=> Ubiquinol + NAD+ + 4 H+ (R11945, EC 7.1.1.2). Catalysed by NADH-quinone oxidoreductase subunit E: nuoE (M6D93_17485); NADH-quinone oxidoreductase subunit F: nuoF (M6D93_17480); NADH-quinone oxidoreductase subunit G: M6D93_17475; NADH-quinone oxidoreductase subunit H: nuoH (M6D93_17470); NADH-quinone oxidoreductase subunit I: nuoI (M6D93_17465); NADH-quinone oxidoreductase subunit K: nuoK (M6D93_17455); NADH-quinone oxidoreductase subunit L: nuoL (M6D93_17450); NADH-quinone oxidoreductase subunit N: nuoN (M6D93_17440).
  D-Ribose 5-phosphate <=> 5-Phospho-alpha-D-ribose 1-diphosphate. ATP + D-Ribose 5-phosphate <=> AMP + 5-Phospho-alpha-D-ribose 1-diphosphate (R01049, EC 2.7.6.1). Catalysed by ribose-phosphate pyrophosphokinase: M6D93_04860.
  D-Ribose 5-phosphate + D-Glyceraldehyde 3-phosphate + L-Glutamine <=> Pyridoxal phosphate. D-Ribose 5-phosphate + D-Glyceraldehyde 3-phosphate + L-Glutamine <=> Pyridoxal phosphate + L-Glutamate + 3 H2O + Orthophosphate (R10089, EC 4.3.3.6). Catalysed by pyridoxal 5'-phosphate synthase pdxS subunit: pdxS (M6D93_10880); pyridoxal 5'-phosphate synthase pdxT subunit: pdxT (M6D93_10870).
  2-Oxoadipate <=> Glutaryl-CoA. 2-Oxoadipate + CoA + NAD+ <=> Glutaryl-CoA + CO2 + NADH + H+ (R01933, EC 1.2.1.-). Catalysed by dihydrolipoyl dehydrogenase: lpdA.
  Acetoacetyl-CoA <=> Acetoacetate. ATP + Acetoacetate + CoA <=> AMP + Diphosphate + Acetoacetyl-CoA (R01357, EC 6.2.1.16). Catalysed by acetoacetyl-CoA synthetase: M6D93_11195.
  Butanoyl-CoA <=> Crotonoyl-CoA. Butanoyl-CoA + NADP+ <=> Crotonoyl-CoA + NADPH + H+ (R09738, EC 1.3.1.86). Catalysed by crotonyl-CoA reductase: ccrA (M6D93_07735).
  3-Oxopropanoate <=> beta-Alanine. beta-Alanine + 2-Oxoglutarate <=> 3-Oxopropanoate + L-Glutamate (R00908, EC 2.6.1.19). Catalysed by 4-aminobutyrate aminotransferase / (S)-3-amino-2-methylpropionate transaminase / 5-aminovalerate transaminase: gabT.
  Propanoyl-CoA <=> Enzyme N6-(S-propyldihydrolipoyl)lysine. Propanoyl-CoA + Enzyme N6-(dihydrolipoyl)lysine <=> CoA + Enzyme N6-(S-propyldihydrolipoyl)lysine (R10998, EC 2.3.1.168). Catalysed by 2-oxoisovalerate dehydrogenase E2 component (dihydrolipoyl transacylase): M6D93_19160.
  L-Glutamate <=> L-Glutamine. L-Glutamine + H2O <=> L-Glutamate + Ammonia (R00256, EC 3.5.1.2, 6.3.5.5). Catalysed by carbamoyl-phosphate synthase large subunit: carB; carbamoyl-phosphate synthase small subunit: carA; phosphoribosylformylglycinamidine synthase subunit PurQ / glutaminase: purQ.
  L-Glutamate <=> D-Glutamate (R00260, EC 5.1.1.3). Catalysed by glutamate racemase: murI (M6D93_06215).
  2-Oxoglutarate <=> L-Glutamate. 2 L-Glutamate + NADP+ <=> L-Glutamine + 2-Oxoglutarate + NADPH + H+ (R00114, EC 1.4.1.13). Catalysed by glutamate synthase (NADPH) large chain: gltB; glutamate synthase (NADPH) small chain: M6D93_06705.
  L-Glutamate <=> (S)-1-Pyrroline-5-carboxylate. (S)-1-Pyrroline-5-carboxylate + NAD+ + 2 H2O <=> L-Glutamate + NADH + H+ (R00707, EC 1.2.1.88). Catalysed by 1-pyrroline-5-carboxylate dehydrogenase: pruA.
  L-erythro-4-Hydroxyglutamate <=> L-1-Pyrroline-3-hydroxy-5-carboxylate. L-1-Pyrroline-3-hydroxy-5-carboxylate + NAD+ + 2 H2O <=> L-erythro-4-Hydroxyglutamate + NADH + H+ (R04444, EC 1.2.1.88). Catalysed by 1-pyrroline-5-carboxylate dehydrogenase: pruA.
  L-erythro-4-Hydroxyglutamate <=> L-1-Pyrroline-3-hydroxy-5-carboxylate. L-1-Pyrroline-3-hydroxy-5-carboxylate + NADP+ + 2 H2O <=> L-erythro-4-Hydroxyglutamate + NADPH + H+ (R04445, EC 1.2.1.88). Catalysed by 1-pyrroline-5-carboxylate dehydrogenase: pruA.
  L-erythro-4-Hydroxyglutamate <=> L-4-Hydroxyglutamate semialdehyde. L-erythro-4-Hydroxyglutamate + NADH + H+ <=> L-4-Hydroxyglutamate semialdehyde + NAD+ + H2O (R05051, EC 1.2.1.88). Catalysed by 1-pyrroline-5-carboxylate dehydrogenase: pruA.
  Glycine <=> L-2-Amino-3-oxobutanoic acid. Acetyl-CoA + Glycine <=> CoA + L-2-Amino-3-oxobutanoic acid (R00371, EC 2.3.1.29). Catalysed by glycine C-acetyltransferase: M6D93_08235.
  L-Threonine <=> L-2-Amino-3-oxobutanoic acid. L-Threonine + NAD+ <=> L-2-Amino-3-oxobutanoic acid + NADH + H+ (R01465, EC 1.1.1.103). Catalysed by threonine 3-dehydrogenase: tdh (M6D93_08230).
  Ammonia <=> Carbamoyl phosphate. ATP + Ammonia + HCO3- <=> ADP + Carbamoyl phosphate + H2O (R00150, EC 2.7.2.2). Catalysed by carbamate kinase: M6D93_08830.
  Acetaldehyde <=> Acetate. Acetaldehyde + NADP+ + H2O <=> Acetate + NADPH + H+ (R00711, EC 1.2.1.-). Catalysed by aldehyde dehydrogenase: M6D93_14860.
  Pyruvate <=> Mercaptopyruvate. Mercaptopyruvate + Thioredoxin <=> Hydrogen sulfide + Pyruvate + Thioredoxin disulfide (R03105, EC 2.8.1.2). Catalysed by thiosulfate/3-mercaptopyruvate sulfurtransferase: M6D93_01970.
  Phosphoenolpyruvate <=> Pyruvate. Nucleoside triphosphate + Pyruvate <=> NDP + Phosphoenolpyruvate (R02320, EC 2.7.1.40). Catalysed by pyruvate kinase: pyk.
  Phosphoenolpyruvate <=> Enolpyruvoyl-2-diphospho-5'-guanosine. Phosphoenolpyruvate + GTP <=> Enolpyruvoyl-2-diphospho-5'-guanosine + Diphosphate (R12646, EC 2.7.7.105). Catalysed by 2-phospho-L-lactate/phosphoenolpyruvate guanylyltransferase: cofC.
  Enolpyruvoyl-2-diphospho-5'-guanosine <=> Dehydro coenzyme F420-0. Enolpyruvoyl-2-diphospho-5'-guanosine + 7,8-Didemethyl-8-hydroxy-5-deazariboflavin <=> GMP + Dehydro coenzyme F420-0 (R12648, EC 2.7.8.28). Catalysed by LPPG:FO 2-phospho-L-lactate transferase: cofD.
  2-Oxoglutarate <=> Succinyl-CoA. 2-Oxoglutarate + CoA + NAD+ <=> Succinyl-CoA + CO2 + NADH + H+ (R08549, EC 1.2.1.105). Catalysed by dihydrolipoyl dehydrogenase: lpdA.
  D-Glutamate <=> D-Glutamine. D-Glutamine + H2O <=> D-Glutamate + Ammonia (R01579, EC 3.5.1.2). Catalysed by phosphoribosylformylglycinamidine synthase subunit PurQ / glutaminase: purQ.
  (S)-Methylmalonate semialdehyde <=> L-3-Aminoisobutanoate. L-3-Aminoisobutanoate + 2-Oxoglutarate <=> (S)-Methylmalonate semialdehyde + L-Glutamate (R04188, EC 2.6.1.22). Catalysed by 4-aminobutyrate aminotransferase / (S)-3-amino-2-methylpropionate transaminase / 5-aminovalerate transaminase: gabT.
  2-Methylpropanoyl-CoA <=> [Dihydrolipoyllysine-residue (2-methylpropanoyl)transferase] S-(2-methylpropanoyl)dihydrolipoyllysine. 2-Methylpropanoyl-CoA + Enzyme N6-(dihydrolipoyl)lysine <=> CoA + [Dihydrolipoyllysine-residue (2-methylpropanoyl)transferase] S-(2-methylpropanoyl)dihydrolipoyllysine (R02662, EC 2.3.1.168). Catalysed by 2-oxoisovalerate dehydrogenase E2 component (dihydrolipoyl transacylase): M6D93_19160.
  Phenylpyruvate <=> 2-Hydroxyphenylacetate. Phenylpyruvate + Oxygen <=> 2-Hydroxyphenylacetate + CO2 (R01372, EC 1.13.11.27). Catalysed by 4-hydroxyphenylpyruvate dioxygenase: hppD.
  L-Phenylalanine <=> 2-Phenylacetamide. L-Phenylalanine + Oxygen <=> 2-Phenylacetamide + CO2 (R00698, EC 1.11.1.21). Catalysed by catalase-peroxidase: katG (M6D93_13935).
  Mandelonitrile <=> Prunasin. Prunasin + H2O <=> Mandelonitrile + D-Glucose (R02558, EC 3.2.1.21). Catalysed by beta-glucosidase: M6D93_17520; beta-glucosidase: M6D93_08330, M6D93_14065.
  Prunasin <=> Amygdalin. Prunasin + D-Glucose <=> Amygdalin + H2O (R02985, EC 3.2.1.21). Catalysed by beta-glucosidase: M6D93_17520; beta-glucosidase: M6D93_08330, M6D93_14065.
  Quercetin <=> Isoquercitrin. Isoquercitrin + H2O <=> Quercetin + beta-D-Glucose (R13065, EC 3.2.1.21). Catalysed by beta-glucosidase: M6D93_17520; beta-glucosidase: M6D93_08330, M6D93_14065.
  4-Coumaryl alcohol <=> p-Hydroxyphenyl lignin (R04007, EC 1.11.1.21). Catalysed by catalase-peroxidase: katG.
  Coniferyl alcohol <=> Guaiacyl lignin (R02596, EC 1.11.1.21). Catalysed by catalase-peroxidase: katG.
  Sinapyl alcohol <=> Syringyl lignin (R03919, EC 1.11.1.21). Catalysed by catalase-peroxidase: katG.
  Itaconate <=> Itaconyl-CoA. ATP + Itaconate + CoA <=> ADP + Orthophosphate + Itaconyl-CoA (R02404, EC 6.2.1.5). Catalysed by succinyl-CoA synthetase alpha subunit: sucD; succinyl-CoA synthetase beta subunit: sucC.
  D-Fructose 6-phosphate <=> D-Fructose 1,6-bisphosphate. Diphosphate + D-Fructose 6-phosphate <=> Orthophosphate + D-Fructose 1,6-bisphosphate (R00764, EC 2.7.1.90). Catalysed by ATP-dependent phosphofructokinase / diphosphate-dependent phosphofructokinase: M6D93_13060.
  D-Ribulose 5-phosphate <=> D-Ribulose. ATP + D-Ribulose <=> ADP + D-Ribulose 5-phosphate (R01526, EC 2.7.1.16). Catalysed by L-ribulokinase: M6D93_00050.
  GTP <=> Guanosine 3'-diphosphate 5'-triphosphate. ATP + GTP <=> AMP + Guanosine 3'-diphosphate 5'-triphosphate (R00429, EC 2.7.6.5). Catalysed by GTP diphosphokinase / guanosine-3',5'-bis(diphosphate) 3'-diphosphatase: M6D93_10815.
  Guanosine 3'-diphosphate 5'-triphosphate <=> Guanosine 3',5'-bis(diphosphate). Guanosine 3'-diphosphate 5'-triphosphate + H2O <=> Guanosine 3',5'-bis(diphosphate) + Orthophosphate (R03409, EC 3.6.1.11, 3.6.1.40). Catalysed by exopolyphosphatase / guanosine-5'-triphosphate,3'-diphosphate pyrophosphatase: M6D93_05105.
  Guanosine 3',5'-bis(diphosphate) <=> GDP. Guanosine 3',5'-bis(diphosphate) + H2O <=> GDP + Diphosphate (R00336, EC 3.1.7.2). Catalysed by GTP diphosphokinase / guanosine-3',5'-bis(diphosphate) 3'-diphosphatase: M6D93_10815.
  GDP <=> GTP. GTP + Pyruvate <=> GDP + Phosphoenolpyruvate (R00430, EC 2.7.1.40). Catalysed by pyruvate kinase: pyk.
  Guanine <=> GMP. GMP + Diphosphate <=> Guanine + 5-Phospho-alpha-D-ribose 1-diphosphate (R01229, EC 2.4.2.8). Catalysed by hypoxanthine phosphoribosyltransferase: hpt (M6D93_02680).
  Xanthine <=> Xanthosine 5'-phosphate. Xanthosine 5'-phosphate + Diphosphate <=> Xanthine + 5-Phospho-alpha-D-ribose 1-diphosphate (R02142, EC 2.4.2.8). Catalysed by hypoxanthine phosphoribosyltransferase: hpt.
  Xanthosine 5'-phosphate <=> Xanthosine. Xanthosine 5'-phosphate + H2O <=> Xanthosine + Orthophosphate (R02719, EC 3.1.3.5). Catalysed by 5'-nucleotidase: M6D93_13600.
  Xanthosine <=> Xanthine. Xanthosine + Orthophosphate <=> Xanthine + alpha-D-Ribose 1-phosphate (R02297, EC 2.4.2.1). Catalysed by purine-nucleoside phosphorylase: M6D93_16040.
  dGTP <=> dGMP. dGTP + H2O <=> dGMP + Diphosphate (R01855, EC 3.6.1.-). Catalysed by XTP/dITP diphosphohydrolase: rdgB (M6D93_06245).
  dGTP <=> Deoxyguanosine. dGTP + H2O <=> Deoxyguanosine + Triphosphate (R01856, EC 3.1.5.1). Catalysed by dGTPase: M6D93_14365.
  Deoxyguanosine <=> dGMP. dGMP + H2O <=> Deoxyguanosine + Orthophosphate (R01968, EC 3.1.3.5). Catalysed by 5'-nucleotidase: M6D93_13600.
  Deoxyguanosine <=> Guanine. Deoxyguanosine + Orthophosphate <=> Guanine + 2-Deoxy-D-ribose 1-phosphate (R01969, EC 2.4.2.1). Catalysed by purine-nucleoside phosphorylase: M6D93_16040.
  Tetrahydrofolate <=> 10-Formyltetrahydrofolate. 10-Formyltetrahydrofolate + H2O <=> Formate + Tetrahydrofolate (R00944, EC 3.5.1.10). Catalysed by formyltetrahydrofolate deformylase: purU (M6D93_13560).
  Tetrahydrofolate <=> 5,10-Methenyltetrahydrofolate. 5'-Phosphoribosylglycinamide + 5,10-Methenyltetrahydrofolate + H2O <=> 5'-Phosphoribosyl-N-formylglycinamide + Tetrahydrofolate (R04326, EC 2.1.2.2). Catalysed by phosphoribosylglycinamide formyltransferase 1: purN.
  Thiosulfate <=> Sulfite. Thiosulfate + Cyanide ion <=> Sulfite + Thiocyanate (R01931, EC 2.8.1.1). Catalysed by thiosulfate/3-mercaptopyruvate sulfurtransferase: M6D93_01970.
  Adenylyl sulfate <=> P1,P4-Bis(5'-adenosyl)tetraphosphate. Adenylyl sulfate + ATP <=> Sulfate + P1,P4-Bis(5'-adenosyl)tetraphosphate (R01618, EC 2.7.7.53). Catalysed by ATP adenylyltransferase: M6D93_10925.
  AMP <=> Adenosine. ATP + Adenosine <=> ADP + AMP (R00185, EC 2.7.1.20). Catalysed by adenosine kinase: M6D93_13230.
  Adenosine <=> Adenine. Adenosine + Orthophosphate <=> Adenine + alpha-D-Ribose 1-phosphate (R01561, EC 2.4.2.1). Catalysed by purine-nucleoside phosphorylase: M6D93_16040.
  AMP <=> Adenine. AMP + Diphosphate <=> Adenine + 5-Phospho-alpha-D-ribose 1-diphosphate (R00190, EC 2.4.2.7). Catalysed by adenine phosphoribosyltransferase: M6D93_01450, M6D93_10820.
  P1,P4-Bis(5'-adenosyl)tetraphosphate <=> ADP. ADP + ATP <=> Orthophosphate + P1,P4-Bis(5'-adenosyl)tetraphosphate (R00126, EC 2.7.7.53). Catalysed by ATP adenylyltransferase: M6D93_10925.
  dATP <=> dADP. dATP + Pyruvate <=> dADP + Phosphoenolpyruvate (R01138, EC 2.7.1.40). Catalysed by pyruvate kinase: pyk.
  dADP <=> dAMP. ATP + dAMP <=> ADP + dADP (R01547, EC 2.7.4.3). Catalysed by adenylate kinase: M6D93_00435, M6D93_17030.
  dAMP <=> Deoxyadenosine. dAMP + H2O <=> Deoxyadenosine + Orthophosphate (R02088, EC 3.1.3.5). Catalysed by 5'-nucleotidase: M6D93_13600.
  Deoxyadenosine <=> Deoxyinosine. Deoxyadenosine + H2O <=> Deoxyinosine + Ammonia (R02556, EC 3.5.4.4). Catalysed by adenosine deaminase: M6D93_16095.
  Deoxyadenosine <=> Adenine. Deoxyadenosine + Orthophosphate <=> Adenine + 2-Deoxy-D-ribose 1-phosphate (R02557, EC 2.4.2.1). Catalysed by purine-nucleoside phosphorylase: M6D93_16040.
  1-(5'-Phosphoribosyl)-5-amino-4-imidazolecarboxamide <=> 5-Amino-4-imidazolecarboxyamide. 1-(5'-Phosphoribosyl)-5-amino-4-imidazolecarboxamide + Diphosphate <=> 5-Amino-4-imidazolecarboxyamide + 5-Phospho-alpha-D-ribose 1-diphosphate (R04378, EC 2.4.2.7). Catalysed by adenine phosphoribosyltransferase: M6D93_01450, M6D93_10820.
  Hypoxanthine <=> Deoxyinosine. Deoxyinosine + Orthophosphate <=> Hypoxanthine + 2-Deoxy-D-ribose 1-phosphate (R02748, EC 2.4.2.1). Catalysed by purine-nucleoside phosphorylase: M6D93_16040.
  IMP <=> Hypoxanthine. IMP + Diphosphate <=> Hypoxanthine + 5-Phospho-alpha-D-ribose 1-diphosphate (R01132, EC 2.4.2.8). Catalysed by hypoxanthine phosphoribosyltransferase: hpt.
  IMP <=> GMP. IMP + Ammonia + NADP+ <=> GMP + NADPH + H+ (R01134, EC 1.7.1.7). Catalysed by GMP reductase: M6D93_09120.
  Dimethylallyl diphosphate <=> tRNA containing 6-isopentenyladenosine. Dimethylallyl diphosphate + tRNA adenine <=> Diphosphate + tRNA containing 6-isopentenyladenosine (R01122, EC 2.5.1.75). Catalysed by tRNA dimethylallyltransferase: miaA (M6D93_10500).
  3-Methyl-2-oxobutanoic acid <=> L-Valine. L-Valine + Pyruvate <=> 3-Methyl-2-oxobutanoic acid + L-Alanine (R01215, EC 2.6.1.66). Catalysed by alanine-synthesizing transaminase: M6D93_00735.
  3-Methyl-2-oxobutanoic acid <=> [Dihydrolipoyllysine-residue (2-methylpropanoyl)transferase] S-(2-methylpropanoyl)dihydrolipoyllysine. 3-Methyl-2-oxobutanoic acid + Enzyme N6-(lipoyl)lysine <=> [Dihydrolipoyllysine-residue (2-methylpropanoyl)transferase] S-(2-methylpropanoyl)dihydrolipoyllysine + CO2 (R01701, EC 1.2.4.4). Catalysed by 2-oxoisovalerate dehydrogenase E1 component subunit alpha: pdhA; 2-oxoisovalerate dehydrogenase E1 component subunit beta: M6D93_13725, M6D93_19155.
  2-Oxobutanoate <=> 2-(alpha-Hydroxypropyl)thiamine diphosphate. 2-Oxobutanoate + Thiamin diphosphate <=> 2-(alpha-Hydroxypropyl)thiamine diphosphate + CO2 (R10996, EC 1.2.4.4). Catalysed by 2-oxoisovalerate dehydrogenase E1 component subunit alpha: pdhA; 2-oxoisovalerate dehydrogenase E1 component subunit beta: M6D93_13725, M6D93_19155.
  2-(alpha-Hydroxypropyl)thiamine diphosphate <=> Enzyme N6-(S-propyldihydrolipoyl)lysine. 2-(alpha-Hydroxypropyl)thiamine diphosphate + Enzyme N6-(lipoyl)lysine <=> Enzyme N6-(S-propyldihydrolipoyl)lysine + Thiamin diphosphate (R10997, EC 1.2.4.4). Catalysed by 2-oxoisovalerate dehydrogenase E1 component subunit alpha: pdhA; 2-oxoisovalerate dehydrogenase E1 component subunit beta: M6D93_13725, M6D93_19155.
  (S)-3-Methyl-2-oxopentanoic acid <=> [Dihydrolipoyllysine-residue (2-methylpropanoyl)transferase] S-(2-methylbutanoyl)dihydrolipoyllysine. (S)-3-Methyl-2-oxopentanoic acid + Enzyme N6-(lipoyl)lysine <=> [Dihydrolipoyllysine-residue (2-methylpropanoyl)transferase] S-(2-methylbutanoyl)dihydrolipoyllysine + CO2 (R04225, EC 1.2.4.4). Catalysed by 2-oxoisovalerate dehydrogenase E1 component subunit alpha: pdhA; 2-oxoisovalerate dehydrogenase E1 component subunit beta: M6D93_13725, M6D93_19155.
  (S)-2-Methylbutanoyl-CoA <=> [Dihydrolipoyllysine-residue (2-methylpropanoyl)transferase] S-(2-methylbutanoyl)dihydrolipoyllysine. (S)-2-Methylbutanoyl-CoA + Enzyme N6-(dihydrolipoyl)lysine <=> CoA + [Dihydrolipoyllysine-residue (2-methylpropanoyl)transferase] S-(2-methylbutanoyl)dihydrolipoyllysine (R03174, EC 2.3.1.168). Catalysed by 2-oxoisovalerate dehydrogenase E2 component (dihydrolipoyl transacylase): M6D93_19160.
  alpha-D-Glucose <=> D-Fructose (R00878, EC 5.3.1.5). Catalysed by xylose isomerase: xylA (M6D93_01745).
  D-Fructose <=> D-Fructose 6-phosphate. ATP + D-Fructose <=> ADP + D-Fructose 6-phosphate (R00760, EC 2.7.1.4). Catalysed by fructokinase: M6D93_10110.
  D-Fructose 1-phosphate <=> Glycerone phosphate. D-Fructose 1-phosphate <=> Glycerone phosphate + D-Glyceraldehyde (R02568, EC 4.1.2.13). Catalysed by fructose-bisphosphate aldolase, class II: M6D93_18420, fbaA.
  alpha-D-Glucose <=> beta-D-Glucose (R01602, EC 5.1.3.3). Catalysed by aldose 1-epimerase: M6D93_03865.
  beta-D-Glucose <=> beta-D-Glucose 6-phosphate. ATP + beta-D-Glucose <=> ADP + beta-D-Glucose 6-phosphate (R01600, EC 2.7.1.2). Catalysed by glucokinase: M6D93_07465.
  beta-D-Glucose <=> beta-D-Glucose 6-phosphate. Polyphosphate + beta-D-Glucose <=> Polyphosphate + beta-D-Glucose 6-phosphate (R02187, EC 2.7.1.63). Catalysed by polyphosphate glucokinase: M6D93_10330.
  CMP <=> Cytidine. CMP + H2O <=> Cytidine + Orthophosphate (R00511, EC 3.1.3.5). Catalysed by 5'-nucleotidase: M6D93_13600.
  Uracil <=> Pseudouridine 5'-phosphate. Uracil + D-Ribose 5-phosphate <=> Pseudouridine 5'-phosphate + H2O (R01055, EC 4.2.1.70). Catalysed by pseudouridylate synthase: M6D93_09175.
  CDP <=> CMP. ATP + CMP <=> ADP + CDP (R00512, EC 2.7.4.25). Catalysed by CMP/dCMP kinase: cmk (M6D93_09040).
  dCTP <=> dUTP. dCTP + H2O <=> dUTP + Ammonia (R02325, EC 3.5.4.13). Catalysed by dCTP deaminase: dcd (M6D93_00570).
  dUDP <=> dUMP. ATP + dUMP <=> ADP + dUDP (R02098, EC 2.7.4.9). Catalysed by dTMP kinase: tmk.
  L-Serine <=> L-Cysteine. L-Serine + Hydrogen sulfide <=> L-Cysteine + H2O (R00891, EC 4.2.1.22). Catalysed by cystathionine beta-synthase: M6D93_05420.
  Uroporphyrinogen I <=> Coproporphyrinogen I. Uroporphyrinogen I <=> Coproporphyrinogen I + 4 CO2 (R04972, EC 4.1.1.37). Catalysed by uroporphyrinogen decarboxylase: hemE.
  Protoporphyrin <=> Magnesium protoporphyrin. ATP + Protoporphyrin + Magnesium cation + H2O <=> ADP + Orthophosphate + Magnesium protoporphyrin + 2 H+ (R03877, EC 6.6.1.1). Catalysed by magnesium chelatase subunit I: M6D93_05465.
  Hydroxyproline <=> L-1-Pyrroline-3-hydroxy-5-carboxylate. Hydroxyproline + NAD+ <=> L-1-Pyrroline-3-hydroxy-5-carboxylate + NADH + H+ (R03291, EC 1.5.1.2). Catalysed by pyrroline-5-carboxylate reductase: proC.
  Hydroxyproline <=> L-1-Pyrroline-3-hydroxy-5-carboxylate. Hydroxyproline + NADP+ <=> L-1-Pyrroline-3-hydroxy-5-carboxylate + NADPH + H+ (R03293, EC 1.5.1.2). Catalysed by pyrroline-5-carboxylate reductase: proC.
  alpha-D-Ribose 1-phosphate <=> D-Ribose 5-phosphate (R01057, EC 5.4.2.2). Catalysed by phosphoglucomutase: pgm.
  UMP <=> Uridine. UMP + H2O <=> Uridine + Orthophosphate (R00963, EC 3.1.3.5). Catalysed by 5'-nucleotidase: M6D93_13600.
  UMP <=> Uracil. UMP + Diphosphate <=> Uracil + 5-Phospho-alpha-D-ribose 1-diphosphate (R00966, EC 2.4.2.9). Catalysed by uracil phosphoribosyltransferase: upp (M6D93_16065); pyrimidine operon attenuation protein / uracil phosphoribosyltransferase: pyrR (M6D93_08625).
  Riboflavin <=> FMN. FMN + H2O <=> Riboflavin + Orthophosphate (R00548, EC 3.1.3.102). Catalysed by FMN hydrolase / 5-amino-6-(5-phospho-D-ribitylamino)uracil phosphatase: M6D93_15140.
  Thiamin diphosphate <=> Thiamin monophosphate. Thiamin diphosphate + H2O <=> Thiamin monophosphate + Orthophosphate (R00615, EC 3.6.1.-). Catalysed by ribosome biogenesis GTPase / thiamine phosphate phosphatase: rsgA.
  Thiamin diphosphate <=> Thiamin triphosphate. Thiamin diphosphate + ADP <=> Thiamin triphosphate + AMP (R11319, EC 2.7.4.3). Catalysed by adenylate kinase: M6D93_00435, M6D93_17030.
  1-Phosphatidyl-D-myo-inositol <=> Inositol 1-phosphate. 1-Phosphatidyl-D-myo-inositol + H2O <=> Inositol 1-phosphate + 1,2-Diacyl-sn-glycerol (R03332, EC 3.1.4.3). Catalysed by phospholipase C: M6D93_02155, M6D93_11995.
  Inositol 1-phosphate <=> myo-Inositol. Inositol 1-phosphate + H2O <=> myo-Inositol + Orthophosphate (R01185, EC 3.1.3.25). Catalysed by myo-inositol-1(or 4)-monophosphatase: M6D93_10325.
  1-Phosphatidyl-D-myo-inositol <=> Phosphatidyl-myo-inositol monomannoside. GDP-D-mannose + 1-Phosphatidyl-D-myo-inositol <=> GDP + Phosphatidyl-myo-inositol monomannoside (R12038, EC 2.4.1.345). Catalysed by phosphatidyl-myo-inositol alpha-mannosyltransferase: M6D93_10895.
